A KEGG organism pathway
Organism: Tolypothrix sp. PCC 7601 (Prokaryotes > Bacteria > Cyanobacteriota > Tolypothrix)
The steps and any description are KEGG's general ones. This genome's genes are matched to them by orthology.
Only part of this genome's gene assignments is listed here.

[Reactions]
- L-Kynurenine => 3-Hydroxy-L-kynurenine. L-Kynurenine + Oxygen + NADPH + H+ <=> 3-Hydroxy-L-kynurenine + NADP+ + H2O (R01960, EC 1.14.13.9). Catalysed by kynurenine 3-monooxygenase: HG267_21230.
- 5-Hydroxy-L-tryptophan => Serotonin. 5-Hydroxy-L-tryptophan <=> Serotonin + CO2 (R02701, EC 4.1.1.28). Catalysed by aromatic-L-amino-acid/L-tryptophan decarboxylase: HG267_15575.
- L-Tryptophan => Tryptamine. L-Tryptophan <=> Tryptamine + CO2 (R00685, EC 4.1.1.105, 4.1.1.28). Catalysed by aromatic-L-amino-acid/L-tryptophan decarboxylase: HG267_15575.
- 3-Hydroxyanthranilate => Cinnavalininate. 2 3-Hydroxyanthranilate + 4 Oxygen <=> Cinnavalininate + 2 Superoxide + 2 Hydrogen peroxide + 2 H+ (R02670, EC 1.11.1.21). Catalysed by catalase-peroxidase: katG (HG267_07960).
- Indole-3-acetaldehyde => Indole-3-acetate. Indole-3-acetaldehyde + NAD+ + H2O <=> Indole-3-acetate + NADH + H+ (R02678, EC 1.2.1.3). Catalysed by aldehyde dehydrogenase (NAD+): HG267_27455.
- L-Tryptophan => Indolepyruvate. L-Tryptophan + H2O + Oxygen <=> Indolepyruvate + Ammonia + Hydrogen peroxide (R00677, EC 1.4.3.2). Catalysed by L-amino-acid oxidase: HG267_34760.
- (Indol-3-yl)acetamide => Indole-3-acetate. (Indol-3-yl)acetamide + H2O <=> Indole-3-acetate + Ammonia (R03096, EC 3.5.1.4). Catalysed by amidase: HG267_26580.
- 2-Oxoadipate => Glutaryl-CoA. 2-Oxoadipate + CoA + NAD+ <=> Glutaryl-CoA + CO2 + NADH + H+ (R01933, EC 1.2.1.-). Catalysed by dihydrolipoyl dehydrogenase: lpdA (HG267_21495).
- 5-Hydroxykynurenine => 5-Hydroxykynurenamine. 5-Hydroxykynurenamine + CO2 <=> 5-Hydroxykynurenine (R04909, EC 4.1.1.28). Catalysed by aromatic-L-amino-acid/L-tryptophan decarboxylase: HG267_15575.
- 5-Hydroxyindoleacetaldehyde => 5-Hydroxyindoleacetate. 5-Hydroxyindoleacetaldehyde + NAD+ + H2O <=> 5-Hydroxyindoleacetate + H+ + NADH (R04903, EC 1.2.1.3). Catalysed by aldehyde dehydrogenase (NAD+): HG267_27455.

The pathway described above: Tryptophan metabolism - Tolypothrix sp. PCC 7601
KEGG pathway toi00380
Class: Metabolism > Amino acid metabolism
